# Cardiolipin Biosynthesis CL(i-12:0/a-15:0/a-15:0/21:0) (SMP0362578)

Organism: Homo sapiens
Category: Metabolite Pathway / Metabolic

## Description
Cardiolipin (CL) is an important component of the inner mitochondrial membrane where it constitutes about 20% of the total lipid composition. It is essential for the optimal function of numerous enzymes that are involved in mitochondrial energy metabolism (Wikipedia). Cardiolipin biosynthesis occurs mainly in the mitochondria, but there also exists an alternative synthesis route for CDP-diacylglycerol that takes place in the endoplasmic reticulum. This second route may supplement this pathway. All membrane-localized enzymes are coloured dark green in the image. First, dihydroxyacetone phosphate (or glycerone phosphate) from glycolysis is used by the cytosolic enzyme glycerol-3-phosphate dehydrogenase [NAD(+)] to synthesize sn-glycerol 3-phosphate. Second, the mitochondrial outer membrane enzyme glycerol-3-phosphate acyltransferase esterifies an acyl-group to the sn-1 position of sn-glycerol 3-phosphate to form 1-acyl-sn-glycerol 3-phosphate (lysophosphatidic acid or LPA). Third, the enzyme 1-acyl-sn-glycerol-3-phosphate acyltransferase converts LPA into phosphatidic acid (PA or 1,2-diacyl-sn-glycerol 3-phosphate) by esterifying an acyl-group to the sn-2 position of the glycerol backbone. PA is then transferred to the inner mitochondrial membrane to continue cardiolipin synthesis. Fourth, magnesium-dependent phosphatidate cytidylyltransferase catalyzes the conversion of PA into CDP-diacylglycerol. Fifth, CDP-diacylglycerol--glycerol-3-phosphate 3-phosphatidyltransferase synthesizes phosphatidylglycerophosphate (PGP). Sixth, phosphatidylglycerophosphatase and protein-tyrosine phosphatase dephosphorylates PGP to form phosphatidylglycerol (PG). Last, cardiolipin synthase catalyzes the synthesis of cardiolipin by transferring a phosphatidyl group from a second CDP-diacylglycerol to PG. It requires a divalent metal cation cofactor.

## Reactions among these elements
1. Dihydroxyacetone phosphate + NADH => Glycerol 3-phosphate + NAD; catalyst: Glycerol-3-phosphate dehydrogenase [NAD(+)], cytoplasmic (GPD1)
2. Isododecanoyl-CoA + Glycerol 3-phosphate => Coenzyme A + LysoPA(i-12:0/0:0); catalyst: Glycerol-3-phosphate acyltransferase (GPAM)
3. LysoPA(i-12:0/0:0) + Anteisopentadecanoyl-CoA => PA(i-12:0/a-15:0) + Coenzyme A; catalyst: 1-Acyl-sn-glycerol-3-phosphate acyltransferase epsilon (AGPAT5)
4. Cytidine triphosphate + PA(i-12:0/a-15:0) => Pyrophosphate + CDP-DG(i-12:0/a-15:0); catalyst: Phosphatidate cytidylyltransferase 2 (CDS2)
5. CDP-DG(i-12:0/a-15:0) + Glycerol 3-phosphate => PGP(i-12:0/a-15:0) + Cytidine monophosphate; catalyst: CDP-diacylglycerol--glycerol-3-phosphate 3-phosphatidyltransferase, mitochondrial (PGS1)

## Proteins
Glycerol-3-phosphate dehydrogenase [NAD(+)], cytoplasmic (GPD1, P21695); 1-Acyl-sn-glycerol-3-phosphate acyltransferase epsilon (AGPAT5, Q9NUQ2); Phosphatidate cytidylyltransferase 2 (CDS2, O95674); CDP-diacylglycerol--glycerol-3-phosphate 3-phosphatidyltransferase, mitochondrial (PGS1, Q32NB8); Phosphatidylglycerophosphatase and protein-tyrosine phosphatase 1 (PTPMT1, Q8WUK0); Cardiolipin synthase (CRLS1, Q9UJA2); Glycerol-3-phosphate acyltransferase

## Genes in the diagram
GPAM

## Metabolites
Anteisopentadecanoyl-CoA; CDP-DG(i-12:0/a-15:0); Coenzyme A; Cytidine monophosphate; Cytidine triphosphate; Dihydroxyacetone phosphate; Glycerol 3-phosphate; Hydrogen Ion; Isododecanoyl-CoA; LysoPA(i-12:0/0:0); NAD; NADH; PA(i-12:0/a-15:0); PG(16:0/16:0); PGP(i-12:0/a-15:0); Phosphate; Pyrophosphate; Water

## References
PMID 16678169, PMID 21173190, PMID 22409430, PMID 18238778, PMID 16460752, PMID 24549054, PMID 7772607, PMID 14702039, PMID 17974005